Tryptophan metabolism in an organism or community that the file does not name
Subsystem of S41_minglc_871_04-11-2021 (andreas-wagner-uzh/community-assembly-2022), a genome-scale metabolic model of an organism or community that the file does not name. It holds 4 reactions.
The model file names no subsystems; reactions are grouped by the subsystem or pathway that their identifiers have in BiGG, VMH, KEGG or MetaCyc, so a group may be only a fragment of its pathway.

reaction | equation | compartment | EC | gene rule | PMID
L-tryptophan:oxygen 2,3-oxidoreductase (decyclizing) | O2 + L-Tryptophan -> N-Formylkynurenine | cytosol | - | - | -
L-Kynurenine:2-oxoglutarate aminotransferase | 2-Oxoglutarate + L-Kynurenine -> L-Glutamate + 4-(2-Aminophenyl)-2,4-dioxobutanoate | cytosol | - | - | -
L-Kynurenine hydrolase | H2O + L-Kynurenine -> L-Alanine + anth | cytosol | - | - | -
L-Tryptophan:oxygen oxidoreductase (deaminating) | H2O + O2 + L-Tryptophan -> NH3 + H2O2 + Indolepyruvate | cytosol | - | - | -